A KEGG organism pathway
Organism: Prochlorococcus marinus subsp. pastoris CCMP1986 (Prokaryotes > Bacteria > Cyanobacteriota > Prochlorococcus)
Projected from a reference pathway through KEGG orthologs, so not all of it need apply to this organism.

Reaction sequence 1:
(1) UDP-glucose => UDP-glucuronate. UDP-glucose + H2O + 2 NAD+ <=> UDP-glucuronate + 2 NADH + 2 H+ (R00286, EC 1.1.1.22). Catalysed by UDPglucose 6-dehydrogenase: ugd (PMM1261).
(2) UDP-glucuronate <=> UDP-D-galacturonate (R01385, EC 5.1.3.6). Catalysed by UDP-glucuronate 4-epimerase: PMM1210.

Further reactions:
* D-Glucuronolactone <=> D-Glucarate. D-Glucuronolactone + NAD+ + 2 H2O <=> D-Glucarate + NADH + H+ (R02957, EC 1.2.1.3). Catalysed by aldehyde dehydrogenase (NAD+): PMM0331.
* 2,5-Dioxopentanoate <=> 2-Oxoglutarate. 2,5-Dioxopentanoate + NADP+ + H2O <=> 2-Oxoglutarate + NADPH + H+ (R00264, EC 1.2.1.3). Catalysed by aldehyde dehydrogenase (NAD+): PMM0331.

Compounds on the reference map, across all species:
Pyruvate; 2-Oxoglutarate; UDP-glucose; Ascorbate; GDP-mannose; myo-Inositol; UDP-glucuronate; D-Glucuronate; D-Xylulose 5-phosphate; L-Arabinose; D-Galacturonate; 2,5-Dioxopentanoate; L-Arabinonate; 3-Dehydro-L-gulonate; 5-Dehydro-4-deoxy-D-glucarate; 2-Dehydro-3-deoxy-L-arabinonate; L-Gulonate; D-Glucarate; D-Galactarate; L-Gulono-1,4-lactone; Monodehydroascorbate; L-Ribulose 5-phosphate; L-Arabinono-1,4-lactone; L-Galactono-1,4-lactone; 2-Hydroxy-3-oxopropanoate; Threonate; L-Galactose; GDP-L-galactose; D-Glucuronolactone; 3-Dehydro-L-threonate; L-xylo-Hexulonolactone; L-Xylulose 5-phosphate; 2-Dehydro-3-deoxy-D-glucarate; (4R,5S)-4,5,6-Trihydroxy-2,3-dioxohexanoate; D-Glucuronate 1-phosphate; L-Xylonate; L-Lyxonate; Dehydroascorbate; 3-Dehydro-L-gulonate 6-phosphate; L-Gulose; L-Gulose 1-phosphate; GDP-L-gulose; beta-L-Galactose 1-phosphate; L-Galactonate; L-Ascorbate 6-phosphate; D-Galactaro-1,5-lactone; D-Galactaro-1,4-lactone

Name of this pathway: Ascorbate and aldarate metabolism - Prochlorococcus marinus subsp. pastoris CCMP1986
KEGG pathway pmm00053
Class: Metabolism > Carbohydrate metabolism

Modules complete in this genome:
* UDP-GlcA/GalA biosynthesis, UDP-Glc => UDP-GlcA => UDP-GalA (M00999)
